pyruvate fermentation to ethanol I in an organism or community that the file does not name
Subsystem of Borkfalkia_sp904373255_corn_gapFilled_adapted (ParkinsonLab/Chicken_microbiome), a genome-scale metabolic model of an organism or community that the file does not name. It holds 4 reactions and 5 genes.

- Pyruvate + CoA => Acetyl-CoA + Formate in the cytosol. Acetyl-CoA:formate C-acetyltransferase (EC 2.3.1.54), encoded by k141_195_4929_2734.
- NAD + Glycerol <=> H+ + NADH + D-Glyceraldehyde in the cytosol. Glycerol:NAD+ oxidoreductase (EC 1.1.1.21, 1.1.1.139), encoded by k141_154_5871_4681 or k141_207_5929_6741 or k141_417_556_1317.
- H+ + NADH + Propanal <=> NAD + Optal in the cytosol. Propane-1,3-diol:NAD+ 1-oxidoreductase (EC 1.1.1.202), encoded by k141_154_5871_4681 or k141_408_1840_701.
- CoA + 2-Oxobutyrate => Formate + Propionyl-CoA in the cytosol. propanoyl-CoA:formate C-propanoyltransferase (EC 2.3.1.54), encoded by k141_195_4929_2734.

Genes: k141_195_4929_2734, k141_154_5871_4681, k141_207_5929_6741, k141_417_556_1317, k141_408_1840_701